D-Glutamine and D-glutamate metabolism in an organism or community that the file does not name
Subsystem of bin7.mdl (vicru93/Community-scale-metabolic-modelling-in-AD), a genome-scale metabolic model of an organism or community that the file does not name. It holds 3 reactions and 4 genes.
The model file names no subsystems; reactions are grouped by the subsystem or pathway that their identifiers have in BiGG, VMH, KEGG or MetaCyc, so a group may be only a fragment of its pathway.

reaction | equation | compartment | EC | gene rule | PMID
rxn02286_c0: UDP-N-acetylmuramate:L-alanine ligase (ADP-forming) | ATP + L-Alanine + UDP-MurNAc → ADP + Phosphate + H+ + UDP-N-acetylmuramoyl-L-alanine | cytosol | 6.3.2.8 | bin7.fa_assembly.RAST.CDS.1156 and bin7.fa_assembly.RAST.CDS.1156_mRNA | -
rxn02008_c0: UDP-N-acetylmuramoyl-L-alanine:D-glutamate ligase(ADP-forming) | ATP + D-Glutamate + UDP-N-acetylmuramoyl-L-alanine → ADP + Phosphate + H+ + UDP-N-acetylmuramoyl-L-alanyl-D-glutamate | cytosol | 6.3.2.9 | - | -
rxn00193_c0: glutamate racemase | L-Glutamate ⇌ D-Glutamate | cytosol | 5.1.1.3 | bin7.fa_assembly.RAST.CDS.1540 and bin7.fa_assembly.RAST.CDS.1540_mRNA | -